Pentose phosphate pathway in an organism or community that the file does not name
Subsystem of EaedisUSNM41457 (maureencarey/paradigm), a genome-scale metabolic model of an organism or community that the file does not name. It holds 9 reactions and 7 genes.
The model file names no subsystems; reactions are grouped by the subsystem or pathway that their identifiers have in BiGG, VMH, KEGG or MetaCyc, so a group may be only a fragment of its pathway.

- Alpha-D-Ribose 5-phosphate → D-Ribulose 5-phosphate in the cytosol. Ribose-5-phosphate isomerase (EC 5.3.1.6), encoded by EDEG_02851-t26_1-p1. MetaNetX MNXR104084.
- D-Ribulose 5-phosphate → D-Xylulose 5-phosphate in the cytosol. Ribulose 5-phosphate 3-epimerase (EC 5.1.3.1), encoded by EDEG_02382-t26_1-p1. Rhea 13679, 13677; KEGG R01529; MetaNetX MNXR104083.
- Alpha-D-Ribose 5-phosphate + D-Xylulose 5-phosphate → Glyceraldehyde 3-phosphate + Sedoheptulose 7-phosphate in the cytosol. Transketolase (EC 2.2.1.1), encoded by EDEG_00409-t26_1-p1. MetaNetX MNXR104868.
- ATP + Sedoheptulose 7-phosphate → ADP + H+ + Sedoheptulose 1,7-bisphosphate in the cytosol. Phosphofructokinase (s7p) (EC 2.7.1.11), encoded by (EDEG_01420-t26_1-p1 and EDEG_01420-t26_1-p1) or EDEG_01420-t26_1-p1. Rhea 31444, 31446; KEGG R01843; MetaNetX MNXR102510.
- D-Erythrose 4-phosphate + D-Xylulose 5-phosphate → D-Fructose 6-phosphate + Glyceraldehyde 3-phosphate in the cytosol. Transketolase (EC 2.2.1.1), encoded by EDEG_00409-t26_1-p1. Rhea 27628, 27627; KEGG R01830; MetaNetX MNXR104869.
- D-Glucose 6-phosphate + NADP+ → 6-phospho-D-glucono-1,5-lactone + H+ + NADPH in the cytosol. Glucose 6-phosphate dehydrogenase (EC 1.1.1.49, 1.1.1.363), encoded by EDEG_02854-t26_1-p1. Rhea 15842, 15841; KEGG R00835; MetaNetX MNXR99907.
- 6-phospho-D-glucono-1,5-lactone + H2O → 6-Phospho-D-gluconate + H+ in the cytosol. 6-phosphogluconolactonase (EC 3.1.1.31), encoded by EDEG_02875-t26_1-p1. Rhea 12558, 12559; KEGG R02035; MetaNetX MNXR102539.
- 6-Phospho-D-gluconate + NADP+ → CO2 + NADPH + D-Ribulose 5-phosphate in the cytosol. Phosphogluconate dehydrogenase (EC 1.1.1.44, 1.1.1.351), encoded by EDEG_01317-t26_1-p1. Rhea 10119, 10116; KEGG R01528; MetaNetX MNXR100389.
- 3 6-phospho-D-glucono-1,5-lactone + 3 H2O → 3 6-Phospho-D-gluconate + 3 H+ in the cytosol. 6-Phosphogluconolactonase, no gene assigned.